One subsystem of AGORA2 Bacteroides xylanolyticus DSM 3808, a genome-scale metabolic model of Bacteroides xylanolyticus DSM 3808, version 2.01: 19 reactions and 37 genes.

- ATP + 2-deoxy-D-ribose => 2-deoxy-D-ribose 5-phosphate(2-) + ADP + H+ in the cytosol. Deoxyribokinase (EC 2.7.1.15), encoded by BXY41_RS07720 or BXY41_RS07245 or BXY41_RS18930 or BXY41_RS16545.
- 2-deoxy-D-ribose 5-phosphate(2-) <=> Acetaldehyde + Glyceraldehyde 3-phosphate in the cytosol. 2-Deoxy-D-ribose-5-phosphate acetaldehyde-lyase (EC 4.1.2.4), encoded by BXY41_RS11715 or BXY41_RS07240.
- 2-Dehydro-3-deoxy-D-gluconate 6-phosphate <=> Glyceraldehyde 3-phosphate + Pyruvate in the cytosol. 2-dehydro-3-deoxy-D-gluconate-6-phosphate (EC 4.1.2.14), encoded by (BXY41_RS06075 or BXY41_RS04135) and (BXY41_RS04135 or BXY41_RS06075).
- Glyceraldehyde 3-phosphate + Sedoheptulose 7-phosphate <=> D-Erythrose 4-phosphate + D-Fructose 6-phosphate in the cytosol. Transaldolase (EC 2.2.1.2), encoded by BXY41_RS10585 or BXY41_RS21100 or BXY41_RS09685.
- Sedoheptulose 1,7-bisphosphate <=> Dihydroxyacetone phosphate + D-Erythrose 4-phosphate in the cytosol. Sedoheptulose 1,7-bisphosphate D-glyceraldehyde-3-phosphate-lyase (EC 4.1.2.13), encoded by (BXY41_RS25995 or BXY41_RS22295 or BXY41_RS07725 or BXY41_RS16105 or BXY41_RS16290) or BXY41_RS17465.
- D-Erythrose 4-phosphate + D-xylulose 5-phosphate(2-) <=> D-Fructose 6-phosphate + Glyceraldehyde 3-phosphate in the cytosol. Transketolase (EC 2.2.1.1), encoded by BXY41_RS25210 or (BXY41_RS24670 or BXY41_RS09700) or (BXY41_RS09705 or BXY41_RS24665).
- alpha-D-Ribose 5-phosphate + D-xylulose 5-phosphate(2-) <=> Glyceraldehyde 3-phosphate + Sedoheptulose 7-phosphate in the cytosol. Transketolase (EC 2.2.1.1), encoded by BXY41_RS25210 or (BXY41_RS24670 or BXY41_RS09700) or (BXY41_RS09705 or BXY41_RS24665).
- ATP + Sedoheptulose 7-phosphate => ADP + H+ + Sedoheptulose 1,7-bisphosphate in the cytosol. ATPSedoheptulose 7-phosphate 1-phosphotransferase (EC 2.7.1.11), encoded by BXY41_RS11620 or BXY41_RS25365 or BXY41_RS23595 or BXY41_RS10650.
- 2-Deoxy-D-ribose 1-phosphate <=> 2-deoxy-D-ribose 5-phosphate(2-) in the cytosol. 2-Deoxy-D-Ribose 1-Phosphate 1, 5-Phosphomutase Ec:5.4.2.7, encoded by BXY41_RS11730.
- ATP + D-gluconate => 6-Phospho-D-gluconate + ADP + H+ in the cytosol. gluconokinase (EC 2.7.1.12), encoded by BXY41_RS17720 or BXY41_RS01475.
- 6-phospho-D-glucono-1,5-lactone + H2O => 6-Phospho-D-gluconate + H+ in the cytosol. 6-Phosphogluconolactonase (EC 3.1.1.31), encoded by BXY41_RS02470.
- alpha-D-Ribose 1-phosphate <=> alpha-D-Ribose 5-phosphate in the cytosol. Phosphopentomutase (EC 5.4.2.-, 5.4.2.2, 5.4.2.7), encoded by BXY41_RS11730.
- ATP + alpha-D-Ribose 5-phosphate <=> AMP + H+ + 5-Phospho-alpha-D-ribose 1-diphosphate in the cytosol. Phosphoribosylpyrophosphate Synthetase (EC 2.7.6.1), encoded by BXY41_RS25645 or BXY41_RS14045.
- alpha-D-Ribose 5-phosphate <=> D-ribulose 5-phosphate(2-) in the cytosol. Ribose-5-Phosphate Isomerase (EC 5.3.1.6), encoded by BXY41_RS02480.
- D-ribulose 5-phosphate(2-) <=> D-xylulose 5-phosphate(2-) in the cytosol. Ribulose 5-Phosphate 3-Epimerase (EC 5.1.3.1), encoded by BXY41_RS14150.
- ATP + D-ribose => ADP + H+ + alpha-D-Ribose 5-phosphate in the cytosol. Ribokinase (EC 2.7.1.15), encoded by BXY41_RS16545 or BXY41_RS07720 or BXY41_RS07245 or BXY41_RS18930.
- ATP + D-ribulose => ADP + H+ + D-ribulose 5-phosphate(2-) in the cytosol. D-Ribulokinase (EC 2.7.1.47), encoded by BXY41_RS21085.
- ATP + L-Ribulose => ADP + H+ + L-Ribulose 5-phosphate in the cytosol. L-ribulokinase (L-ribulose) (EC 2.7.1.16), encoded by BXY41_RS21085.
- ATP + D-xylulose => ADP + H+ + D-xylulose 5-phosphate(2-) in the cytosol. Xylulokinase (EC 2.7.1.17), encoded by BXY41_RS16495 or BXY41_RS10590.

Subsystem: Pentose phosphate pathway